Sulfur cycle - Raphanus sativus (radish)
KEGG pathway rsz01320
Organism: Raphanus sativus (radish) (Eukaryotes > Plants > Eudicots > Mustard family)
Projected from a reference pathway through KEGG orthologs, so not all of it need apply to this organism.
Class: Pathway map

Sulfur is one of the six most common chemical elements CHNOPS that constitute living organisms. This map shows a biogeochemical cycle of sulfur compounds and how different microorganisms are responsible for chemical transformations under different environments including atmospheric, hydrospheric and lithospheric environments. Details of chemical reactions and responsible enzymes are shown in map00920 for Sulfur metabolism. Here chemical transformations are represented by KEGG modules, including sulfur reduction from elemental sulfur to hydrogen sulfide by sulfur-reducing bacteria and archaea, sulfide oxidation from hydrogen sulfide to elemental sulfur by sulfur-oxidizing phototrophs, sulfur oxidataion from thiosulfate to sulfate by sulfur-oxidizing chemotrophs, dissimilatory sulfate reduction by sulfate-reducing bacteria and archaea, and assimilatory sulfate reduction by both prokaryotes and eukaryotes excluding animals.

## Assimilatory sulfate reduction, plants, sulfate => H2S (module M00987, complete in this genome)
1. Sulfate => Adenylyl sulfate. ATP + Sulfate <=> Diphosphate + Adenylyl sulfate (R00529, EC 2.7.7.4). Catalysed by 3'-phosphoadenosine 5'-phosphosulfate synthase: 108814520, 108820955, 108830873, 108835579, 108843026, 108854410, 108862542.
2. Adenylyl sulfate => Sulfite. AMP + Sulfite + Glutathione disulfide <=> Adenylyl sulfate + 2 Glutathione (R05717, EC 1.8.4.9). Catalysed by adenylyl-sulfate reductase (glutathione): 108824435, 108829478, 108842851, 108848746, 108851680.
3. Sulfite => Hydrogen sulfide. Hydrogen sulfide + 6 Oxidized ferredoxin + 3 H2O <=> Sulfite + 6 Reduced ferredoxin + 6 H+ (R00859, EC 1.8.7.1). Catalysed by sulfite reductase (ferredoxin): 108817928, 108860237, 130494321.

## Further reactions
Adenylyl sulfate => 3'-Phosphoadenylyl sulfate. ATP + Adenylyl sulfate <=> ADP + 3'-Phosphoadenylyl sulfate (R00509, EC 2.7.1.25). Catalysed by adenylylsulfate kinase: 108821521, 108828428, 108830734, 108855675, 108856684, 108859305, 108859543, 130511891; 3'-phosphoadenosine 5'-phosphosulfate synthase: 108814520, 108820955, 108830873, 108835579, 108843026, 108854410, 108862542.
Hydrogen sulfide => L-Cysteine. O-Acetyl-L-serine + Hydrogen sulfide <=> L-Cysteine + Acetate (R00897, EC 2.5.1.47). Catalysed by cysteine synthase: 108805389, 108810348, 108820082, 108823519, 108827680, 108830500, 108834645, 108834941, 108835881, 108841880, 108848483, 108854213, 108861860, 108861861, 130494575; L-3-cyanoalanine synthase/ cysteine synthase: 108855811, 108863440.

## Modules complete in this genome
Cysteine biosynthesis, serine => cysteine (M00021)
Assimilatory sulfate reduction, plants, sulfate => H2S (M00987)
